Pathway: Thiamine metabolism - Mycobacterium tuberculosis H37Ra
KEGG pathway mra00730
Organism: Mycobacterium tuberculosis H37Ra (Prokaryotes > Bacteria > Actinomycetota > Mycobacterium)
The steps and any description are KEGG's general ones. This genome's genes are matched to them by orthology.
Class: Metabolism > Metabolism of cofactors and vitamins

[Thiamine biosynthesis, prokaryotes, AIR (+ DXP/glycine) => TMP/TPP (module M00895, partly present)]
(1) Sulfur-carrier protein => Adenylyl-[sulfur-carrier protein]. Reaction R07459. No gene is listed for this step.
(2) Adenylyl-[sulfur-carrier protein] => Thiocarboxy-[sulfur-carrier protein]. Reaction R07461. No gene is listed for this step.
(3) New starting compound: Glycine => Iminoglycine. Glycine + Oxygen <=> Iminoglycine + Hydrogen peroxide (R07463, EC 1.4.3.19). Catalysed by glycine oxidase: thiO (MRA_0421).
(4) 1-Deoxy-D-xylulose 5-phosphate + Iminoglycine + Thiocarboxy-[sulfur-carrier protein] => 2-[(2R,5Z)-2-Carboxy-4-methylthiazol-5(2H)-ylidene]ethyl phosphate. 1-Deoxy-D-xylulose 5-phosphate + Iminoglycine + Thiocarboxy-[sulfur-carrier protein] <=> 2-[(2R,5Z)-2-Carboxy-4-methylthiazol-5(2H)-ylidene]ethyl phosphate + Sulfur-carrier protein + 2 H2O (R10247, EC 2.8.1.10). Catalysed by thiazole synthase: thiG (MRA_0423).
(5) 2-[(2R,5Z)-2-Carboxy-4-methylthiazol-5(2H)-ylidene]ethyl phosphate => 2-(2-Carboxy-4-methylthiazol-5-yl)ethyl phosphate. Reaction R09977. No gene is listed for this step.
(6) New starting compound: Aminoimidazole ribotide => 4-Amino-2-methyl-5-(phosphooxymethyl)pyrimidine. Aminoimidazole ribotide + S-Adenosyl-L-methionine <=> 4-Amino-2-methyl-5-(phosphooxymethyl)pyrimidine + 5'-Deoxyadenosine + L-Methionine + Formate + CO (R03472, EC 4.1.99.17). Catalysed by phosphomethylpyrimidine synthase: thiC (MRA_0429).
(7) 4-Amino-2-methyl-5-(phosphooxymethyl)pyrimidine => 4-Amino-5-hydroxymethyl-2-methylpyrimidine diphosphate. ATP + 4-Amino-2-methyl-5-(phosphooxymethyl)pyrimidine <=> ADP + 4-Amino-5-hydroxymethyl-2-methylpyrimidine diphosphate (R04509, EC 2.7.4.7). Catalysed by hydroxymethylpyrimidine/phosphomethylpyrimidine kinase: thiD (MRA_0428).
(8) 4-Amino-5-hydroxymethyl-2-methylpyrimidine diphosphate + 2-(2-Carboxy-4-methylthiazol-5-yl)ethyl phosphate => Thiamin monophosphate. 4-Amino-5-hydroxymethyl-2-methylpyrimidine diphosphate + 2-(2-Carboxy-4-methylthiazol-5-yl)ethyl phosphate <=> Thiamin monophosphate + Diphosphate + CO2 (R10712, EC 2.5.1.3). Catalysed by thiamine-phosphate pyrophosphorylase: thiE (MRA_0420).
(9) Thiamin monophosphate => Thiamin diphosphate. ATP + Thiamin monophosphate <=> ADP + Thiamin diphosphate (R00617, EC 2.7.4.16). Catalysed by thiamine-monophosphate kinase: thiL (MRA_3006).

[Thiamine salvage pathway, HMP/HET => TMP (module M00899, partly present)]
(1) 5-(2-Hydroxyethyl)-4-methylthiazole => 4-Methyl-5-(2-phosphooxyethyl)thiazole. Reaction R04448. No gene is listed for this step.
(2) New starting compound: 4-Amino-5-hydroxymethyl-2-methylpyrimidine => 4-Amino-2-methyl-5-(phosphooxymethyl)pyrimidine. ATP + 4-Amino-5-hydroxymethyl-2-methylpyrimidine <=> ADP + 4-Amino-2-methyl-5-(phosphooxymethyl)pyrimidine (R03471, EC 2.7.1.49). Catalysed by hydroxymethylpyrimidine/phosphomethylpyrimidine kinase: thiD.
(3) 4-Amino-2-methyl-5-(phosphooxymethyl)pyrimidine => 4-Amino-5-hydroxymethyl-2-methylpyrimidine diphosphate. Reaction R04509 (thiD), as in step 7 of module M00895.
(4) 4-Amino-5-hydroxymethyl-2-methylpyrimidine diphosphate + 4-Methyl-5-(2-phosphooxyethyl)thiazole => Thiamin monophosphate. 4-Amino-5-hydroxymethyl-2-methylpyrimidine diphosphate + 4-Methyl-5-(2-phosphooxyethyl)thiazole <=> Diphosphate + Thiamin monophosphate (R03223, EC 2.5.1.3). Catalysed by thiamine-phosphate pyrophosphorylase: thiE.

[Further reactions]
* Thiamin monophosphate => Thiamine. Thiamin monophosphate + H2O <=> Thiamine + Orthophosphate (R02135, EC 3.1.3.100). Catalysed by ribosome biogenesis GTPase / thiamine phosphate phosphatase: MRA_3269.
* Thiamin diphosphate => Thiamin monophosphate. Thiamin diphosphate + H2O <=> Thiamin monophosphate + Orthophosphate (R00615, EC 3.6.1.-). Catalysed by ribosome biogenesis GTPase / thiamine phosphate phosphatase: MRA_3269.
* Thiamin diphosphate => Thiamin triphosphate. Thiamin diphosphate + ADP <=> Thiamin triphosphate + AMP (R11319, EC 2.7.4.3). Catalysed by adenylate kinase: adk (MRA_0741).
* D-Glyceraldehyde 3-phosphate + Pyruvate => 1-Deoxy-D-xylulose 5-phosphate. Pyruvate + D-Glyceraldehyde 3-phosphate <=> 1-Deoxy-D-xylulose 5-phosphate + CO2 (R05636, EC 2.2.1.7). Catalysed by 1-deoxy-D-xylulose-5-phosphate synthase: dxs1 (MRA_2710), dxs2 (MRA_3419).
* [Enzyme]-cysteine + L-Cysteine => [Enzyme]-S-sulfanylcysteine. [Enzyme]-cysteine + L-Cysteine <=> [Enzyme]-S-sulfanylcysteine + L-Alanine (R07460, EC 2.8.1.7). Catalysed by cysteine desulfurase: iscS (MRA_3056).
